Streptomycin biosynthesis in Clostridium acetobutylicum ATCC 824
Subsystem of KBase model GCF_000008765.1, a genome-scale metabolic model of Clostridium acetobutylicum ATCC 824. It holds 5 reactions and 7 genes.
The model file names no subsystems; reactions are grouped by the subsystem or pathway that their identifiers have in BiGG, VMH, KEGG or MetaCyc, so a group may be only a fragment of its pathway.

reaction | equation | compartment | EC | gene rule | PMID
dTTP:alpha-D-glucose-1-phosphate thymidylyltransferase | Glucose-1-phosphate + TTP <-> PPi + dTDPglucose | cytosol | 2.7.7.24 | CA_C2333 | -
dTDPglucose 4,6-hydro-lyase | dTDPglucose -> H2O + dTDP-4-oxo-6-deoxy-D-glucose | cytosol | 4.2.1.46 | CA_C2332 and CA_C0794 | -
dTDP-4-dehydro-6-deoxy-D-glucose 3,5-epimerase | dTDP-4-oxo-6-deoxy-D-glucose <-> dTDP-4-oxo-L-rhamnose | cytosol | 5.1.3.13 | CA_C2331 | -
dTDP-6-deoxy-L-mannose:NADP+ 4-oxidoreductase | NADP + dTDP-rhamnose <-> NADPH + H+ + dTDP-4-oxo-L-rhamnose | cytosol | 1.1.1.133 | CA_P0122 and CA_C2315 | -
ATP:D-glucose 6-phosphotransferase | ATP + D-Glucose <-> ADP + H+ + D-glucose-6-phosphate | cytosol | 2.7.1.1, 2.7.1.2 | CA_C2613 | -

Genes: CA_C2331, CA_C2332, CA_C0794, CA_C2333, CA_C2613, CA_P0122, CA_C2315